Ubiquinone and other terpenoid-quinone biosynthesis in Escherichia coli OK1180
Subsystem of AGORA2 Escherichia coli OK1180, a genome-scale metabolic model of Escherichia coli OK1180, version 2.01. It holds 28 reactions and 17 genes.

- 2-Octaprenyl-3-methyl-6-methoxy-1,4-benzoquinone + Nicotinamide adenine dinucleotide phosphate - reduced + O2 → Water + Nicotinamide adenine dinucleotide phosphate + 2-Octaprenyl-3-methyl-5-hydroxy-6-methoxy-1,4-benzoquinone in the cytosol. oxidoreductase (EC 1.14.13.-), encoded by 670904.4.1221_16.peg.
- S-Adenosyl-L-methionine + 2-Octaprenyl-3-methyl-5-hydroxy-6-methoxy-1,4-benzoquinone ⇌ S-Adenosyl-L-homocysteine + Ubiquinone-8 in the cytosol. 3-demethylubiquinone-9 3-o-methyltransferase (EC 2.1.1.64), encoded by 670904.4.4066_11.peg or 670904.4.4066_11.peg.
- S-Adenosyl-L-homocysteine + Menaquinol 7 + Nicotinamide adenine dinucleotide phosphate → 2-Demethylmenaquinone 7 + S-Adenosyl-L-methionine + Nicotinamide adenine dinucleotide phosphate - reduced in the cytosol. S-adenosylmethione,2-demthylmenaquinone methyltransferase (menaquinone 7), no gene assigned.
- 2-Demethylmenaquinone 7 + Carbon dioxide + Nicotinamide adenine dinucleotide - reduced + Diphosphate → 1,4-Dihydroxy-2-naphthoate + all-trans-Heptaprenyl diphosphate + Nicotinamide adenine dinucleotide in the cytosol. 1,4-dihydroxy-2-naphthoate polyprenyltransferase (EC 2.5.1.74), no gene assigned.
- 1,4-Dihydroxy-2-naphthoate + all-trans-Octaprenyl diphosphate → 2-Demethylmenaquinone 8 + Carbon dioxide + proton + Diphosphate in the cytosol. 1,4-dihydroxy-2-naphthoate octaprenyltransferase, encoded by 670904.4.3427.peg.
- 2-Demethylmenaquinone 8 + S-Adenosyl-L-methionine ⇌ S-Adenosyl-L-homocysteine + proton + Menaquinone 8 in the cytosol. S-adenosylmethione:2-demthylmenaquinone methyltransferase (menaquinone 8), encoded by 670904.4.3323.peg.
- 1,4-Dihydroxy-2-naphthoate + proton + all-trans-Octaprenyl diphosphate → 2-Demethylmenaquinol 8 + Carbon dioxide + Diphosphate in the cytosol. 1,4-dihydroxy-2-naphthoate octaprenyltransferase (EC 2.5.1.74), no gene assigned.
- 2-Demethylmenaquinol 8 + S-Adenosyl-L-methionine → S-Adenosyl-L-homocysteine + proton + Menaquinol 8 in the cytosol. S-adenosylmethione:2-demthylmenaquinole methyltransferase (menaquinone 8) (EC 2.1.1.163), no gene assigned.
- 2-Octaprenyl-3-methyl-5-hydroxy-6-methoxy-1,4-benzoquinol + S-Adenosyl-L-methionine → S-Adenosyl-L-homocysteine + proton + Ubiquinol-8 in the cytosol. 3-Dimethylubiquinonol 3-methyltransferase (EC 2.1.1.64), no gene assigned.
- 2-Octaprenyl-6-hydroxyphenol + S-Adenosyl-L-methionine → 2-Octaprenyl-6-methoxyphenol + S-Adenosyl-L-homocysteine + proton in the cytosol. 2-octaprenyl-6-hydroxyphenol methylase (EC 2.1.1.222, 2.1.1.64), encoded by 670904.4.4066_11.peg or 670904.4.4066_11.peg.
- 2-Octaprenyl-6-methoxyphenol + O2 → 2-Octaprenyl-6-methoxy-1,4-benzoquinone + Water in the cytosol. 2-octaprenyl-6-methoxyphenol hydroxylase (EC 1.14.13.-), encoded by 670904.4.1007.peg.
- 2-Octaprenyl-6-methoxyphenol + 2 ATP + 3 Water + Nicotinamide adenine dinucleotide → 2-Octaprenyl-6-methoxy-1,4-benzoquinol + 2 ADP + 3 proton + Nicotinamide adenine dinucleotide - reduced + 2 hydrogenphosphate in the cytosol. 2-octaprenyl-6-methoxyphenol hydroxylase (anaerobic) (EC 1.14.13.-), no gene assigned.
- 2-Octaprenyl-6-methoxy-1,4-benzoquinol + S-Adenosyl-L-methionine → 2-Octaprenyl-3-methyl-6-methoxy- 1,4-benzoquinol + S-Adenosyl-L-homocysteine + proton in the cytosol. 2-Octaprenyl-6-methoxy-benzoquinol methylase (EC 2.1.1.201), no gene assigned.
- 2-Octaprenyl-3-methyl-6-methoxy- 1,4-benzoquinol + 2 ATP + 3 Water + Nicotinamide adenine dinucleotide → 2-Octaprenyl-3-methyl-5-hydroxy-6-methoxy-1,4-benzoquinol + 2 ADP + 3 proton + Nicotinamide adenine dinucleotide - reduced + 2 hydrogenphosphate in the cytosol. 2-Octaprenyl-3-methyl-6-methoxy-1,4-benzoquinol hydroxylase (anaerobic) (EC 1.14.13.-), no gene assigned.
- chorismate → 4-hydroxybenzoate + Pyruvate in the cytosol. Chorismate pyruvate lyase (EC 4.1.3.40), encoded by 670904.4.3548_1.peg.
- 4-hydroxybenzoate + all-trans-Octaprenyl diphosphate → 3-Octaprenyl-4-hydroxybenzoate + Diphosphate in the cytosol. Hydroxybenzoate octaprenyltransferase (EC 2.5.1.39), encoded by 670904.4.3549_4.peg.
- 3-Octaprenyl-4-hydroxybenzoate + proton → 2-Octaprenylphenol + Carbon dioxide in the cytosol. Octaprenyl-hydroxybenzoate decarboxylase (EC 4.1.1.-), encoded by 670904.4.3331_6.peg.
- 2-Octaprenylphenol + proton + Nicotinamide adenine dinucleotide phosphate - reduced + O2 → 2-Octaprenyl-6-hydroxyphenol + Water + Nicotinamide adenine dinucleotide phosphate in the cytosol. R04987 (EC 1.14.13.-), encoded by 670904.4.1006.peg.
- 2-Octaprenylphenol + 2 ATP + 3 Water + Nicotinamide adenine dinucleotide → 2-Octaprenyl-6-hydroxyphenol + 2 ADP + 3 proton + Nicotinamide adenine dinucleotide - reduced + 2 hydrogenphosphate in the cytosol. 2-Octaprenylphenol hydroxylase (anaerobic), no gene assigned.
- 2-Oxoglutarate + proton + Isochorismate ⇌ 2-Succinyl-6-hydroxy-2,4-cyclohexadiene-1-carboxylate + Carbon dioxide + Pyruvate in the cytosol. 2 succinyl 6 hydroxy 2 4 cyclohexadiene 1 carboxylate synthase (EC 4.2.99.20, 2.2.1.9), no gene assigned.
- 2-Succinyl-6-hydroxy-2,4-cyclohexadiene-1-carboxylate → Water + o-Succinylbenzoate in the cytosol. O-succinylbenzoate-CoA synthase (EC 4.2.1.-), encoded by 670904.4.4037.peg.
- ATP + Coenzyme A + o-Succinylbenzoate → AMP + Diphosphate + O-Succinylbenzoyl-CoA in the cytosol. o-succinylbenzoate-CoA ligase (EC 6.2.1.26), encoded by 670904.4.4038.peg.
- proton + O-Succinylbenzoyl-CoA → 1,4-Dihydroxy-2-naphthoyl-CoA + Water in the cytosol. 1,4-dihydroxy-2-naphthoyl-CoA synthase, encoded by ECOK1180_RS07500.
- 1,4-Dihydroxy-2-naphthoyl-CoA + Water → Coenzyme A + 1,4-Dihydroxy-2-naphthoate + proton in the cytosol. 1,4-dihydroxy-2-naphthoyl-CoA hydrolase, encoded by 670904.4.277.peg.
- O-Succinylbenzoyl-CoA → Coenzyme A + 1,4-Dihydroxy-2-naphthoate in the cytosol. naphthoate synthase (EC 4.1.3.36), encoded by 670904.4.4036.peg.
- chorismate ⇌ Isochorismate in the cytosol. isochorismate synthase (EC 5.4.99.6), encoded by 670904.4.4033.peg.
- 2-Oxoglutarate + proton + Isochorismate → 2-Succinyl-5-enolpyruvyl-6-hydroxy-3-cyclohexene-1-carboxylate + Carbon dioxide in the cytosol. 2-succinyl-5-enolpyruvyl-6-hydroxy-3-cyclohexene-1-carboxylic-acid synthase (EC 2.2.1.9), encoded by 670904.4.4034.peg.
- 2-Succinyl-5-enolpyruvyl-6-hydroxy-3-cyclohexene-1-carboxylate → 2-Succinyl-6-hydroxy-2,4-cyclohexadiene-1-carboxylate + Pyruvate in the cytosol. 2-succinyl-6-hydroxy-2,4-cyclohexadiene-1-carboxylate synthase (EC 4.2.99.20), encoded by 670904.4.4035.peg.